EMBL GEMs Lactobacillus versmoldensis DSM 14857 KCTC 3814: Reactions with no subsystem
Organism: Lactobacillus versmoldensis DSM 14857 KCTC 3814
15 reactions and 13 genes.

1. Alcohol dehydrogenase (ethanol, NADP) (ALCD2yi), EC 1.1.1.71
   Acetaldehyde + H+ + Nicotinamide adenine dinucleotide phosphate - reduced → Ethanol + Nicotinamide adenine dinucleotide phosphate  (cytosol)
   Genes: WP_010624565.1

2. Arsenate reductase (thioredoxin) (ASR2), EC 1.20.4.4
   Arsenate + Reduced thioredoxin → Arsenite + H2O + Oxidized thioredoxin  (cytosol)
   Genes: WP_010625609.1

3. Cystathionine b synthase (CYSTS_2)
   L-Homocysteine + L-Serine → H2O + L Cystathionine  (cytosol)
   Genes: WP_010625372.1

4. Cystathionine g lyase (CYSTGL_1)
   H2O + L Cystathionine → 2-Oxobutanoate + L-Cysteine + Ammonium  (cytosol)
   Genes: WP_010625371.1

5. Cysteine lyase (nadph) (CYSLY3)
   L-Cysteine + H+ + Nicotinamide adenine dinucleotide phosphate - reduced → L-Alanine + Hydrogen sulfide + Nicotinamide adenine dinucleotide phosphate  (cytosol)
   Genes: WP_010624953.1

6. Biomass reaction (Growth)
   0.000215957 10-Formyltetrahydrofolate + 0.497466 L-Alanine + 0.000215957 S-Adenosyl-L-methionine + 0.286451 L-Arginine + 0.233442 L-Asparagine + 0.233442 L-Aspartate + 52.4155 ATP + 0.00504062 Calcium + 0.00504062 Chloride + 0.000557809 Coenzyme A + 9.68419e-05 Co2+ + 0.129292 CTP + 0.000686609 Cu2+ + 0.0886878 L-Cysteine + 0.0253397 DATP + 0.0261638 DCTP + 0.0261638 DGTP + 0.0253397 DTTP + 0.000215957 Flavin adenine dinucleotide oxidized + 0.00650293 Fe2+ + 0.00756142 Fe3+ + 0.254849 L-Glutamine + 0.254849 L-Glutamate + 0.59329 Glycine + 0.208303 GTP + 47.0666 H2O + 0.0917461 L-Histidine + 0.281354 L-Isoleucine + 0.189029 Potassium + 0.436303 L-Leucine + 0.332324 L-Lysine + 0.148832 L-Methionine + 0.00840103 Magnesium + 0.000215957 5,10-Methylenetetrahydrofolate + 0.000669178 Mn2+ + 9.68419e-05 Menaquinol 8 + 0.00177318 Nicotinamide adenine dinucleotide + 0.000432883 Nicotinamide adenine dinucleotide phosphate + 0.179414 L-Phenylalanine + 0.214074 L-Proline + 0.000215957 Pyridoxal 5'-phosphate + 0.000215957 Riboflavin + 0.208977 L-Serine + 0.004201 Sulfate + 0.000215957 5,6,7,8-Tetrahydrofolate + 0.000215957 Thiamine diphosphate + 0.245675 L-Threonine + 0.0550478 L-Tryptophan + 0.133541 L-Tyrosine + 0.0968419 Undecaprenyl-diphospho-N-acetylmuramoyl-(N-acetylglucosamine)-L-ala-D-glu-meso-2,6-diaminopimeloyl-D-ala-D-ala + 0.139553 UTP + 0.409798 L-Valine + 0.000330231 Zinc → 52.2462 ADP + 52.2462 H+ + 52.242 Phosphate + 0.749462 Diphosphate  (cytosol)

7. SCYSSL (SCYSSL_1)
   2 Reduced glutathione + S-Sulfo-L-cysteine ⇌ L-Cysteine + Oxidized glutathione + H+ + Sulfite  (cytosol)

8. NAD(P)H-flavin oxidoreductase (FLDO), EC 1.5.1.39
   Reduced FMN + Nicotinamide adenine dinucleotide phosphate → FMN + H+ + Nicotinamide adenine dinucleotide phosphate - reduced  (cytosol)
   Genes: WP_010625062.1

9. Glutathione peroxidase (GTHPe_1)
   Oxidized glutathione + 2 H2O ⇌ 2 Reduced glutathione + Hydrogen peroxide  (extracellular space)
   Genes: WP_010625080.1

10. Hydroxymethylglutaryl CoA synthase (ir) (HMGCOASi), EC 2.3.3.10
   Acetoacetyl-CoA + Acetyl-CoA + H2O → Coenzyme A + H+ + Hydroxymethylglutaryl CoA  (cytosol)
   Genes: WP_010624350.1

11. Hydroxymethylglutaryl CoA reductase (ir) (HMGCOARi), EC 1.1.1.34
   2 H+ + 2 Nicotinamide adenine dinucleotide phosphate - reduced + Hydroxymethylglutaryl CoA → Coenzyme A + 2 Nicotinamide adenine dinucleotide phosphate + R Mevalonate  (cytosol)
   Genes: WP_010624351.1

12. IMP cyclohydrolase (ICH), EC 3.5.4.10
   5-Formamido-1-(5-phospho-D-ribosyl)imidazole-4-carboxamide → H2O + IMP  (cytosol)
   Genes: WP_010623634.1

13. Acetohydroxy acid isomeroreductase (KARA1i), EC 1.1.1.86
   (S)-2-Acetolactate + H+ + Nicotinamide adenine dinucleotide phosphate - reduced → (R)-2,3-Dihydroxy-3-methylbutanoate + Nicotinamide adenine dinucleotide phosphate  (cytosol)
   Genes: WP_010625240.1

14. Nicotinate phosphoribosyltransferase (NCTPPRT)
   Nicotinate D-ribonucleotide + Diphosphate ⇌ H+ + Nicotinate + 5-Phospho-alpha-D-ribose 1-diphosphate  (cytosol)
   Genes: WP_010624408.1

15. Phosphoglycerate mutase (PGM_1), EC 5.4.2.12
   3-Phospho-D-glycerate ⇌ D-Glycerate 2-phosphate  (cytosol)
   Genes: WP_010624708.1